Alanine, aspartate and glutamate metabolism in Listeria monocytogenes serotype 4b str. 81-0592
Subsystem of 1196160.3 (emmamglass/PATHGENN), a genome-scale metabolic model of Listeria monocytogenes serotype 4b str. 81-0592. It holds 19 reactions and 30 genes.
The model file names no subsystems; reactions are grouped by the subsystem or pathway that their identifiers have in BiGG, VMH, KEGG or MetaCyc, so a group may be only a fragment of its pathway.
Gene identifiers with a prefix, such as liw:AX25_09275, appear to be sequence matches in KEGG and can belong to other species.

- 2-Oxosuccinamate + H2O ⇌ Oxaloacetate + NH3 in the cytosol. 2-Oxosuccinamate amidohydrolase (EC 3.5.1.-, 3.5.1.3), encoded by liw:AX25_09275 or cthm:CFE_0449 or lmf:LMOf2365_0302.
- 2-Oxoglutarate + L-Aspartate ⇌ L-Glutamate + Oxaloacetate in the cytosol. 2-oxoglutarate-glutamate aminotransferase (EC 2.6.1.1), encoded by pfu:PF0522 or lmf:LMOf2365_1926.
- 2 L-Glutamate + NADP ⇌ L-Glutamine + NADPH + 2-Oxoglutarate + H+ in the cytosol. GOGAT (EC 1.4.1.13), encoded by lmf:LMOf2365_1758 or lmf:LMOf2365_1757.
- 2-Oxoglutaramate + H2O ⇌ 2-Oxoglutarate + NH3 in the cytosol. 2-Oxoglutaramate amidohydrolase (EC 3.5.1.-, 3.5.1.111, 3.5.1.3), encoded by liw:AX25_09275 or cthm:CFE_0449 or lmf:LMOf2365_0302.
- H2O + NADP + L-Glutamate ⇌ NADPH + NH3 + 2-Oxoglutarate + H+ in the cytosol. Glutamate Dehydrogenase 2 (EC 1.4.1.3, 1.4.1.4), encoded by lmf:LMOf2365_1758 or mbj:KQ51_01037 or lmf:LMOf2365_0589 or lmf:LMOf2365_1757 or dpr:Despr_2778.
- 2-Oxoglutarate + L-Alanine ⇌ Pyruvate + L-Glutamate in the cytosol. ALT (EC 2.6.1.2), encoded by lrn:CMV25_06685.
- H2O + NAD + L-Alanine ⇌ NADH + NH3 + Pyruvate + H+ in the cytosol. L-Alanine:NAD+ oxidoreductase (deaminating) (EC 1.4.1.1), encoded by lmf:LMOf2365_1601.
- ATP + NH3 + L-Glutamate → ADP + Phosphate + L-Glutamine + H+ in the cytosol. Glutamate-Ammonia Ligase (EC 6.3.1.2), encoded by lmo:lmo1299.
- H2O + L-Glutamine → NH3 + L-Glutamate in the cytosol. GLUN (EC 3.5.1.2, 3.5.1.38, 6.3.5.4), encoded by lmf:LMOf2365_1864 or lmf:LMOf2365_1863 or haxi:HAALTHF_04080n.
- L-Glutamate + H+ → GABA + CO2 in the cytosol. GLUDC (EC 4.1.1.15), encoded by lmf:LMOf2365_2334 or lmf:LMOf2365_2405.
- L-Glutamine + D-fructose-6-phosphate ⇌ L-Glutamate + D-Glucosamine phosphate in the cytosol. Glucosamine--Fructose-6-Phosphate Aminotransferase (Isomerizing) (EC 2.6.1.16), encoded by pseg:D3H65_15160 or fop:FNB79_05205 or lmc:Lm4b_00754.
- H2O + ATP + L-Aspartate + L-Glutamine → PPi + AMP + L-Glutamate + 2 H+ + L-Asparagine in the cytosol. AS (EC 6.3.5.4), encoded by lmf:LMOf2365_1687.
- L-Asparagine + H2O → L-Aspartate + NH3 in the cytosol. ASNN (EC 3.5.1.1, 3.5.1.38), encoded by lmo:lmo1940 or lec:LGMK_02530.
- L-Aspartate ⇌ NH3 + Fumarate in the cytosol. L-Aspartate ammonia-lyase (EC 3.5.1.38, 4.3.1.1), encoded by nev:NTE_00759.
- L-Argininosuccinate ⇌ L-Arginine + Fumarate in the cytosol. 2-(Nomega-L-arginino)succinate arginine-lyase (fumarate-forming) (EC 4.3.2.1), encoded by cbol:CGC65_22565 or lmf:LMOf2365_2123.
- ATP + L-Aspartate + Citrulline → PPi + AMP + 2 H+ + L-Argininosuccinate in the cytosol. ARGSS (EC 6.3.4.5), encoded by lmf:LMOf2365_2122.
- H2O + O2 + L-Aspartate → NH3 + H2O2 + Oxaloacetate in the cytosol. L-ASPARTATE-OXIDASE-RXN (EC 1.4.3.16, 1.4.3.2), encoded by lmf:LMOf2365_2048.
- 4-Oxobutanoate + H2O + NADP ⇌ NADPH + Succinate + 2 H+ in the cytosol. Succinate-Semialdehyde Dehydrogenase (Nad(P)+) (EC 1.2.1.16, 1.2.1.79), encoded by lmf:LMOf2365_0935.
- H2O + NAD + 4-Oxobutanoate ⇌ NADH + Succinate + 2 H+ in the cytosol. Succinate-semialdehyde dehydrogenase (EC 1.2.1.16, 1.2.1.24), encoded by lmf:LMOf2365_0935.